Porphyrin metabolism - Listeria monocytogenes Finland 1998
KEGG pathway lms00860
Organism: Listeria monocytogenes Finland 1998 (Prokaryotes > Bacteria > Bacilli > Listeria)
Derived from the reference map by orthology, which does not show that the pathway is active here.
Class: Metabolism > Metabolism of cofactors and vitamins

## Cobalamin biosynthesis, anaerobic, uroporphyrinogen III => sirohydrochlorin => cobyrinate a,c-diamide (module M00924, complete in this genome)
1. Uroporphyrinogen III => Precorrin 2. 2 S-Adenosyl-L-methionine + Uroporphyrinogen III <=> 2 S-Adenosyl-L-homocysteine + Precorrin 2 (R03194, EC 2.1.1.107). Catalysed by uroporphyrinogen III methyltransferase / synthase: LMLG_1059.
2. Precorrin 2 => Sirohydrochlorin. Precorrin 2 + NAD+ <=> Sirohydrochlorin + NADH + H+ (R03947, EC 1.3.1.76). Catalysed by precorrin-2 dehydrogenase: LMLG_2812.
3. Sirohydrochlorin => Cobalt-sirohydrochlorin. Sirohydrochlorin + Cobalt ion <=> Cobalt-sirohydrochlorin + 2 H+ (R05807, EC 4.99.1.3). Catalysed by sirohydrochlorin cobaltochelatase: LMLG_1058.
4. Cobalt-sirohydrochlorin => Cobalt-factor III. Cobalt-sirohydrochlorin + S-Adenosyl-L-methionine <=> Cobalt-factor III + S-Adenosyl-L-homocysteine (R05808, EC 2.1.1.151). Catalysed by precorrin-2/cobalt-factor-2 C20-methyltransferase: LMLG_1057.
5. Cobalt-factor III => Cobalt-precorrin 4. S-Adenosyl-L-methionine + Cobalt-factor III + Reduced acceptor <=> S-Adenosyl-L-homocysteine + Cobalt-precorrin 4 + Acceptor (R11580, EC 2.1.1.272). Catalysed by precorrin-3B C17-methyltransferase / cobalt-factor III methyltransferase: LMLG_2966.
6. Cobalt-precorrin 4 => Cobalt-precorrin 5A. Cobalt-precorrin 4 + S-Adenosyl-L-methionine <=> Cobalt-precorrin 5A + S-Adenosyl-L-homocysteine (R05810, EC 2.1.1.271). Catalysed by precorrin-4/cobalt-precorrin-4 C11-methyltransferase: LMLG_1064.
7. Cobalt-precorrin 5A => Cobalt-precorrin 5B. Cobalt-precorrin 5A + H2O <=> Cobalt-precorrin 5B + Acetaldehyde (R07772, EC 3.7.1.12). Catalysed by cobalt-precorrin 5A hydrolase: LMLG_1063.
8. Cobalt-precorrin 5B => Cobalt-precorrin 6. Cobalt-precorrin 5B + S-Adenosyl-L-methionine <=> Cobalt-precorrin 6 + S-Adenosyl-L-homocysteine (R07773, EC 2.1.1.195). Catalysed by cobalt-precorrin-5B (C1)-methyltransferase: LMLG_1067.
9. Cobalt-precorrin 6 => Cobalt-dihydro-precorrin 6. Cobalt-precorrin 6 + NADH + H+ <=> Cobalt-dihydro-precorrin 6 + NAD+ (R05812, EC 1.3.1.106). Catalysed by precorrin-6A/cobalt-precorrin-6A reductase: LMLG_1060.
10. Cobalt-dihydro-precorrin 6 => Cobalt-precorrin 7. Cobalt-dihydro-precorrin 6 + S-Adenosyl-L-methionine <=> Cobalt-precorrin 7 + S-Adenosyl-L-homocysteine + CO2 (R07774, EC 2.1.1.196). Catalysed by cobalt-precorrin-6B (C15)-methyltransferase: LMLG_1065.
11. Cobalt-precorrin 7 => Cobalt-precorrin 8. Cobalt-precorrin 7 + S-Adenosyl-L-methionine <=> Cobalt-precorrin 8 + S-Adenosyl-L-homocysteine (R07775, EC 2.1.1.289). Catalysed by cobalt-precorrin-7 (C5)-methyltransferase: LMLG_1066.
12. Cobalt-precorrin 8 <=> Cobyrinate (R05814, EC 5.4.99.60). Catalysed by precorrin-8X/cobalt-precorrin-8 methylmutase: LMLG_1068.
13. Cobyrinate => Cob(II)yrinate a,c diamide. Cobyrinate + 2 L-Glutamine + 2 ATP + 2 H2O <=> Cob(II)yrinate a,c diamide + 2 L-Glutamate + 2 ADP + 2 Orthophosphate (R05815, EC 6.3.5.11). Catalysed by cobyrinic acid a,c-diamide synthase: LMLG_1070.

## Heme biosynthesis, bacteria, glutamyl-tRNA => coproporphyrin III => heme (module M00926, complete in this genome)
1. L-Glutamyl-tRNA(Glu) => (S)-4-Amino-5-oxopentanoate. L-Glutamyl-tRNA(Glu) + NADPH + H+ <=> (S)-4-Amino-5-oxopentanoate + tRNA(Glu) + NADP+ (R04109, EC 1.2.1.70). Catalysed by glutamyl-tRNA reductase: LMLG_1773.
2. (S)-4-Amino-5-oxopentanoate => 5-Aminolevulinate. 5-Aminolevulinate <=> (S)-4-Amino-5-oxopentanoate (R02272, EC 5.4.3.8). Catalysed by glutamate-1-semialdehyde 2,1-aminomutase: LMLG_1556, LMLG_1777.
3. 5-Aminolevulinate => Porphobilinogen. 2 5-Aminolevulinate <=> Porphobilinogen + 2 H2O (R00036, EC 4.2.1.24). Catalysed by porphobilinogen synthase: LMLG_1776.
4. Porphobilinogen => Hydroxymethylbilane. 4 Porphobilinogen + H2O <=> Hydroxymethylbilane + 4 Ammonia (R00084, EC 2.5.1.61). Catalysed by hydroxymethylbilane synthase: LMLG_1774.
5. Hydroxymethylbilane => Uroporphyrinogen III. Hydroxymethylbilane <=> Uroporphyrinogen III + H2O (R03165, EC 4.2.1.75). Catalysed by uroporphyrinogen-III synthase: LMLG_1775; uroporphyrinogen III methyltransferase / synthase: LMLG_1059.
6. Uroporphyrinogen III => Coproporphyrinogen III. Uroporphyrinogen III <=> Coproporphyrinogen III + 4 CO2 (R03197, EC 4.1.1.37). Catalysed by uroporphyrinogen decarboxylase: LMLG_3006.
7. Coproporphyrinogen III => Coproporphyrin III. Coproporphyrinogen III + 3 Oxygen <=> Coproporphyrin III + 3 Hydrogen peroxide (R04178, EC 1.3.3.15). Catalysed by protoporphyrinogen/coproporphyrinogen III oxidase: LMLG_1371.
8. Coproporphyrin III => Fe-coproporphyrin III. Fe-coproporphyrin III + 2 H+ <=> Coproporphyrin III + Fe2+ (R11329, EC 4.99.1.9). Catalysed by protoporphyrin/coproporphyrin ferrochelatase: LMLG_0866.
9. Fe-coproporphyrin III => Heme. Fe-coproporphyrin III + 2 Hydrogen peroxide <=> Heme + 2 CO2 + 4 H2O (R11522, EC 1.3.98.5). Catalysed by hydrogen peroxide-dependent heme synthase: LMLG_0313.

## Heme biosynthesis, plants and bacteria, glutamate => heme (module M00121, partly present)
1. L-Glutamate => L-Glutamyl-tRNA(Glu). Reaction R05578. No gene is listed for this step.
2. L-Glutamyl-tRNA(Glu) => (S)-4-Amino-5-oxopentanoate. Reaction R04109 (LMLG_1773), as in step 1 of module M00926.
3. (S)-4-Amino-5-oxopentanoate => 5-Aminolevulinate. Reaction R02272 (LMLG_1556, LMLG_1777), as in step 2 of module M00926.
4. 5-Aminolevulinate => Porphobilinogen. Reaction R00036 (LMLG_1776), as in step 3 of module M00926.
5. Porphobilinogen => Hydroxymethylbilane. Reaction R00084 (LMLG_1774), as in step 4 of module M00926.
6. Hydroxymethylbilane => Uroporphyrinogen III. Reaction R03165 (LMLG_1775, LMLG_1059), as in step 5 of module M00926.
7. Uroporphyrinogen III => Coproporphyrinogen III. Reaction R03197 (LMLG_3006), as in step 6 of module M00926.
8. Coproporphyrinogen III => Protoporphyrinogen IX. Coproporphyrinogen III + 2 S-Adenosyl-L-methionine <=> Protoporphyrinogen IX + 2 CO2 + 2 L-Methionine + 2 5'-Deoxyadenosine (R06895, EC 1.3.98.3). Catalysed by oxygen-independent coproporphyrinogen III oxidase: LMLG_2551.
9. Protoporphyrinogen IX => Protoporphyrin. Protoporphyrinogen IX + 3 Oxygen <=> Protoporphyrin + 3 Hydrogen peroxide (R03222, EC 1.3.3.4). Catalysed by protoporphyrinogen/coproporphyrinogen III oxidase: LMLG_1371.
10. Protoporphyrin => Heme. Protoporphyrin + Fe2+ <=> Heme + 2 H+ (R00310, EC 4.98.1.1). Catalysed by protoporphyrin/coproporphyrin ferrochelatase: LMLG_0866.

## Cobalamin biosynthesis, cobyrinate a,c-diamide => cobalamin (module M00122, partly present)
1. Cob(II)yrinate a,c diamide => Adenosyl cobyrinate a,c diamide. 2 ATP + 2 Cob(II)yrinate a,c diamide + [Reduced NADPH---hemoprotein reductase] <=> 2 Triphosphate + 2 Adenosyl cobyrinate a,c diamide + [Oxidized NADPH---hemoprotein reductase] (R12184, EC 2.5.1.17). Catalysed by cob(I)alamin adenosyltransferase: LMLG_1051.
2. Adenosyl cobyrinate a,c diamide => Adenosyl cobyrinate hexaamide. Adenosyl cobyrinate a,c diamide + 4 L-Glutamine + 4 ATP + 4 H2O <=> Adenosyl cobyrinate hexaamide + 4 L-Glutamate + 4 Orthophosphate + 4 ADP (R05225, EC 6.3.5.10). Catalysed by adenosylcobyric acid synthase: LMLG_1052.
3. Adenosyl cobyrinate hexaamide => Adenosyl cobinamide. ATP + Adenosyl cobyrinate hexaamide + (R)-1-Aminopropan-2-ol <=> ADP + Orthophosphate + Adenosyl cobinamide (R07302, EC 6.3.1.10). Catalysed by adenosylcobinamide-phosphate synthase: LMLG_1069.
4. Adenosyl cobinamide => Adenosyl cobinamide phosphate. Adenosyl cobinamide + ATP <=> Adenosyl cobinamide phosphate + ADP (R05221, EC 2.7.1.156). Catalysed by adenosylcobinamide kinase / adenosylcobinamide-phosphate guanylyltransferase: LMLG_2818. Alternatively: Adenosyl cobinamide + GTP <=> Adenosyl cobinamide phosphate + GDP (R06558, EC 2.7.1.156). Catalysed by adenosylcobinamide kinase / adenosylcobinamide-phosphate guanylyltransferase: LMLG_2818.
* Alternative to steps 3-4: Adenosyl cobyrinate hexaamide => Adenosyl cobinamide phosphate. Adenosyl cobyrinate hexaamide + D-1-Aminopropan-2-ol O-phosphate + ATP <=> Adenosyl cobinamide phosphate + ADP + Orthophosphate (R06529, EC 6.3.1.10). Catalysed by adenosylcobinamide-phosphate synthase: LMLG_1069.
5. Adenosyl cobinamide phosphate => Adenosine-GDP-cobinamide. Adenosyl cobinamide phosphate + GTP <=> Adenosine-GDP-cobinamide + Diphosphate (R05222, EC 2.7.7.62). Catalysed by adenosylcobinamide kinase / adenosylcobinamide-phosphate guanylyltransferase: LMLG_2818.
6. New starting compound: Dimethylbenzimidazole => N1-(5-Phospho-alpha-D-ribosyl)-5,6-dimethylbenzimidazole. Reaction R04148. No gene is listed for this step.
7. N1-(5-Phospho-alpha-D-ribosyl)-5,6-dimethylbenzimidazole => alpha-Ribazole. N1-(5-Phospho-alpha-D-ribosyl)-5,6-dimethylbenzimidazole + H2O <=> alpha-Ribazole + Orthophosphate (R04594, EC 3.1.3.73). Catalysed by alpha-ribazole phosphatase: LMLG_2820.
8. Adenosine-GDP-cobinamide + alpha-Ribazole => Cobamide coenzyme. Cobamide coenzyme + GMP <=> Adenosine-GDP-cobinamide + alpha-Ribazole (R05223, EC 2.7.8.26). Catalysed by adenosylcobinamide-GDP ribazoletransferase: LMLG_2819.

## Cobalamin biosynthesis, aerobic, uroporphyrinogen III => precorrin 2 => cobyrinate a,c-diamide (module M00925, partly present)
1. Uroporphyrinogen III => Precorrin 2. Reaction R03194 (LMLG_1059), as in step 1 of module M00924.
2. Precorrin 2 => Precorrin 3A. S-Adenosyl-L-methionine + Precorrin 2 <=> S-Adenosyl-L-homocysteine + Precorrin 3A + H+ (R03948, EC 2.1.1.130). Catalysed by precorrin-2/cobalt-factor-2 C20-methyltransferase: LMLG_1057.
3. Precorrin 3A => Precorrin 3B. Reaction R05217. No gene is listed for this step.
4. Precorrin 3B => Precorrin 4. S-Adenosyl-L-methionine + Precorrin 3B <=> S-Adenosyl-L-homocysteine + Precorrin 4 (R05180, EC 2.1.1.131). Catalysed by precorrin-3B C17-methyltransferase / cobalt-factor III methyltransferase: LMLG_2966.
5. Precorrin 4 => Precorrin 5. S-Adenosyl-L-methionine + Precorrin 4 <=> S-Adenosyl-L-homocysteine + Precorrin 5 (R05181, EC 2.1.1.133). Catalysed by precorrin-4/cobalt-precorrin-4 C11-methyltransferase: LMLG_1064.
6. Precorrin 5 => Precorrin 6X. Reaction R05219. No gene is listed for this step.
7. Precorrin 6X => Precorrin 6Y. Precorrin 6Y + NADP+ <=> Precorrin 6X + NADPH + H+ (R05150, EC 1.3.1.54). Catalysed by precorrin-6A/cobalt-precorrin-6A reductase: LMLG_1060.
8. Precorrin 6Y => Precorrin 8X. Reaction R05149. No gene is listed for this step.
9. Precorrin 8X <=> Hydrogenobyrinate (R05177, EC 5.4.99.61). Catalysed by precorrin-8X/cobalt-precorrin-8 methylmutase: LMLG_1068.
10. Hydrogenobyrinate => Hydrogenobyrinate a,c diamide. Hydrogenobyrinate + 2 L-Glutamine + 2 ATP + 2 H2O <=> Hydrogenobyrinate a,c diamide + 2 Orthophosphate + 2 L-Glutamate + 2 ADP (R05224, EC 6.3.5.9). Catalysed by cobyrinic acid a,c-diamide synthase: LMLG_1070.
11. Hydrogenobyrinate a,c diamide => Cob(II)yrinate a,c diamide. Reaction R05227. No gene is listed for this step.

## Further reactions
* Cob(I)yrinate a,c diamide => Adenosyl cobyrinate a,c diamide. Cob(I)yrinate a,c diamide + ATP <=> Adenosyl cobyrinate a,c diamide + Triphosphate (R05220, EC 2.5.1.17). Catalysed by cob(I)alamin adenosyltransferase: LMLG_1051.
* Uroporphyrinogen I => Coproporphyrinogen I. Uroporphyrinogen I <=> Coproporphyrinogen I + 4 CO2 (R04972, EC 4.1.1.37). Catalysed by uroporphyrinogen decarboxylase: LMLG_3006.
* Heme => Heme O. Heme + H2O + trans,trans-Farnesyl diphosphate <=> Heme O + Diphosphate (R07411, EC 2.5.1.141). Catalysed by heme o synthase: LMLG_0371.
* Heme O => Heme A. Heme O + H2O + 2 Acceptor <=> Heme A + 2 Reduced acceptor (R07412, EC 1.17.99.9). Catalysed by heme a synthase: LMLG_0370.
* Heme => 5-Oxo-delta-bilirubin + Fe2+. Heme + 5 Reduced acceptor + 4 Oxygen <=> 5-Oxo-delta-bilirubin + Fe2+ + Formaldehyde + 5 Acceptor + 4 H2O (R10468, EC 1.14.99.48). Catalysed by heme oxygenase (staphylobilin-producing): LMLG_2751.
* Cob(I)alamin => Cobamide coenzyme. ATP + Cob(I)alamin <=> Triphosphate + Cobamide coenzyme (R01492, EC 2.5.1.154, 2.5.1.17). Catalysed by cob(I)alamin adenosyltransferase: LMLG_1051; ethanolamine utilization cobalamin adenosyltransferase: LMLG_1080.
* L-Threonine => L-Threonine O-3-phosphate. L-Threonine + ATP <=> L-Threonine O-3-phosphate + ADP (R06531, EC 2.7.1.177). Catalysed by L-threonine kinase: LMLG_1094.
* L-Threonine O-3-phosphate => D-1-Aminopropan-2-ol O-phosphate. L-Threonine O-3-phosphate <=> D-1-Aminopropan-2-ol O-phosphate + CO2 (R06530, EC 4.1.1.81). Catalysed by threonine-phosphate decarboxylase: LMLG_1095.
* Cobinamide => Adenosyl cobinamide. ATP + Cobinamide <=> Triphosphate + Adenosyl cobinamide (R07268, EC 2.5.1.17). Catalysed by cob(I)alamin adenosyltransferase: LMLG_1051.

## Modules complete in this genome
* Heme biosynthesis, bacteria, glutamyl-tRNA => coproporphyrin III => heme (M00926)
* Cobalamin biosynthesis, anaerobic, uroporphyrinogen III => sirohydrochlorin => cobyrinate a,c-diamide (M00924)
